Published model iSB619: ORN transport
Organism: Staphylococcus aureus subsp. aureus N315
1 reaction and 3 genes.
The model file names no subsystems; reactions are grouped by the subsystem or pathway that their identifiers have in BiGG, VMH, KEGG or MetaCyc, so a group may be only a fragment of its pathway.

1. ornithine transport via ABC system (ORNabc), EC 3.6.3.21
   ATP [cytosol] + H2O [cytosol] + Ornithine [extraorganism] -> ADP [cytosol] + H+ [cytosol] + Ornithine [cytosol] + Phosphate [cytosol]
   Genes: SA2202 and SA2200 and SA2201

Genes: SA2202, SA2200, SA2201